# Microbial metabolism in diverse environments - Oncorhynchus nerka (sockeye salmon) (part 1 of 2)
KEGG pathway one01120
Organism: Oncorhynchus nerka (sockeye salmon) (Eukaryotes > Animals > Fishes > other Teleostei)
Genes are placed on KEGG's reference pathway by orthology. The organism may not use every step.
Class: Pathway map

Pentose phosphate pathway (Pentose phosphate cycle) (module M00004, complete in this genome)
1. beta-D-Glucose 6-phosphate <=> D-Glucono-1,5-lactone 6-phosphate. beta-D-Glucose 6-phosphate + NADP+ <=> D-Glucono-1,5-lactone 6-phosphate + NADPH + H+ (R02736, EC 1.1.1.363, 1.1.1.49). Catalysed by glucose-6-phosphate 1-dehydrogenase: 115102144, 115131922, 115132516. Alternatively: beta-D-Glucose 6-phosphate + NAD+ <=> D-Glucono-1,5-lactone 6-phosphate + NADH + H+ (R10907, EC 1.1.1.363). Catalysed by glucose-6-phosphate 1-dehydrogenase: 115102144, 115131922, 115132516.
2. D-Glucono-1,5-lactone 6-phosphate <=> 6-Phospho-D-gluconate. D-Glucono-1,5-lactone 6-phosphate + H2O <=> 6-Phospho-D-gluconate (R02035, EC 3.1.1.31). Catalysed by 6-phosphogluconolactonase: pgls (115110097).
3. 6-Phospho-D-gluconate <=> D-Ribulose 5-phosphate. 6-Phospho-D-gluconate + NADP+ <=> D-Ribulose 5-phosphate + CO2 + NADPH + H+ (R01528, EC 1.1.1.44). Catalysed by 6-phosphogluconate dehydrogenase: pgd (115132200). Alternatively: 6-Phospho-D-gluconate + NAD+ <=> D-Ribulose 5-phosphate + CO2 + NADH + H+ (R10221, EC 1.1.1.343). Catalysed by 6-phosphogluconate dehydrogenase: pgd.
4. D-Ribulose 5-phosphate <=> D-Xylulose 5-phosphate (R01529, EC 5.1.3.1). Catalysed by ribulose-phosphate 3-epimerase: rpe (115115934).
5. From the product of step 3: D-Ribulose 5-phosphate <=> D-Ribose 5-phosphate. D-Ribose 5-phosphate <=> D-Ribulose 5-phosphate (R01056, EC 5.3.1.6). Catalysed by ribose 5-phosphate isomerase A: rpia (115122498), rpia (115125201).
6. D-Ribose 5-phosphate + D-Xylulose 5-phosphate <=> Sedoheptulose 7-phosphate + D-Glyceraldehyde 3-phosphate. Sedoheptulose 7-phosphate + D-Glyceraldehyde 3-phosphate <=> D-Ribose 5-phosphate + D-Xylulose 5-phosphate (R01641, EC 2.2.1.1). Catalysed by transketolase: 115102167, tkt (115131951), 115142709, 115143035.
7. Sedoheptulose 7-phosphate + D-Glyceraldehyde 3-phosphate <=> D-Erythrose 4-phosphate + D-Fructose 6-phosphate (R08575, EC 2.2.1.2). Catalysed by transaldolase: taldo1 (115116705).
8. D-Erythrose 4-phosphate + D-Xylulose 5-phosphate <=> D-Fructose 6-phosphate + D-Glyceraldehyde 3-phosphate. D-Fructose 6-phosphate + D-Glyceraldehyde 3-phosphate <=> D-Erythrose 4-phosphate + D-Xylulose 5-phosphate (R01067, EC 2.2.1.1). Catalysed by transketolase: 115102167, tkt, 115142709, 115143035.
9. D-Fructose 6-phosphate <=> alpha-D-Glucose 6-phosphate. alpha-D-Glucose 6-phosphate <=> D-Fructose 6-phosphate (R13199, EC 5.3.1.9). Catalysed by glucose-6-phosphate isomerase: 115112482, gpib (115113763), 115133988.
10. alpha-D-Glucose 6-phosphate <=> beta-D-Glucose 6-phosphate (R02739, EC 5.3.1.9). Catalysed by glucose-6-phosphate isomerase: 115112482, gpib, 115133988.

Reductive pentose phosphate cycle (Calvin cycle) (module M00165, partly present)
1. CO2 + D-Ribulose 1,5-bisphosphate <=> 3-Phospho-D-glycerate. Reaction R00024. No gene is listed for this step.
2. 3-Phospho-D-glycerate <=> 3-Phospho-D-glyceroyl phosphate. ATP + 3-Phospho-D-glycerate <=> ADP + 3-Phospho-D-glyceroyl phosphate (R01512, EC 2.7.2.3). Catalysed by phosphoglycerate kinase: 115105493, 115135951.
3. 3-Phospho-D-glyceroyl phosphate <=> D-Glyceraldehyde 3-phosphate. D-Glyceraldehyde 3-phosphate + Orthophosphate + NAD+ <=> 3-Phospho-D-glyceroyl phosphate + NADH + H+ (R01061, EC 1.2.1.12). Catalysed by glyceraldehyde 3-phosphate dehydrogenase (phosphorylating): 115128351, 115128352, 115131646, gapdh (115140761), 115142010.
4. D-Glyceraldehyde 3-phosphate <=> Glycerone phosphate (R01015, EC 5.3.1.1). Catalysed by triosephosphate isomerase (TIM): 115105801, 115128361, tpi1a (115131638), 115141324.
5. D-Glyceraldehyde 3-phosphate + Glycerone phosphate <=> D-Fructose 1,6-bisphosphate. D-Fructose 1,6-bisphosphate <=> Glycerone phosphate + D-Glyceraldehyde 3-phosphate (R01068, EC 4.1.2.13). Catalysed by fructose-bisphosphate aldolase, class I: aldoab (115106737), 115110005, 115127546, 115129349, 115130546, 115136747, 115142177, 115145241.
6. D-Fructose 1,6-bisphosphate <=> D-Fructose 6-phosphate. D-Fructose 1,6-bisphosphate + H2O <=> D-Fructose 6-phosphate + Orthophosphate (R00762, EC 3.1.3.11). Catalysed by fructose-1,6-bisphosphatase I: 115105947, 115125449, 115126857, fbp1a (115127127).
7. D-Fructose 6-phosphate + D-Glyceraldehyde 3-phosphate <=> D-Erythrose 4-phosphate + D-Xylulose 5-phosphate. Reaction R01067 (115102167, tkt, 115142709, 115143035), as in step 8 of module M00004.
8. D-Erythrose 4-phosphate + Glycerone phosphate <=> Sedoheptulose 1,7-bisphosphate. Sedoheptulose 1,7-bisphosphate <=> Glycerone phosphate + D-Erythrose 4-phosphate (R01829, EC 4.1.2.13). Catalysed by fructose-bisphosphate aldolase, class I: aldoab, 115110005, 115127546, 115129349, 115130546, 115136747, 115142177, 115145241.
9. From the product of step 7: D-Erythrose 4-phosphate + D-Fructose 6-phosphate <=> Sedoheptulose 7-phosphate + D-Glyceraldehyde 3-phosphate. Reaction R08575 (taldo1), as in step 7 of module M00004.
10. From the product of step 8: Sedoheptulose 1,7-bisphosphate <=> Sedoheptulose 7-phosphate. Reaction R01845. No gene is listed for this step.
11. Sedoheptulose 7-phosphate + D-Glyceraldehyde 3-phosphate <=> D-Ribose 5-phosphate + D-Xylulose 5-phosphate. Reaction R01641 (115102167, tkt, 115142709, 115143035), as in step 6 of module M00004.
12. D-Ribose 5-phosphate <=> D-Ribulose 5-phosphate. Reaction R01056 (rpia), as in step 5 of module M00004.
13. From the product of step 11: D-Xylulose 5-phosphate <=> D-Ribulose 5-phosphate. Reaction R01529 (rpe), as in step 4 of module M00004.
14. D-Ribulose 5-phosphate <=> D-Ribulose 1,5-bisphosphate. Reaction R01523. No gene is listed for this step.

Further reactions
  Acetyl-CoA <=> Malonyl-CoA. ATP + Acetyl-CoA + HCO3- <=> ADP + Orthophosphate + Malonyl-CoA (R00742, EC 6.4.1.2). Catalysed by acetyl-CoA carboxylase / biotin carboxylase 2: 115111329, 115139760; acetyl-CoA carboxylase / biotin carboxylase 1: acaca (115105779), 115135711.
  3-Hydroxypropionyl-CoA <=> Propenoyl-CoA. 3-Hydroxypropionyl-CoA <=> Propenoyl-CoA + H2O (R03045, EC 4.2.1.17). Catalysed by enoyl-CoA hydratase: echs1 (115135357); enoyl-CoA hydratase / 3-hydroxyacyl-CoA dehydrogenase / 3,2-trans-enoyl-CoA isomerase: ehhadh (115121742); enoyl-CoA hydratase / long-chain 3-hydroxyacyl-CoA dehydrogenase: 115138738, 115145942.
  Propanoyl-CoA <=> (S)-Methylmalonyl-CoA. ATP + Propanoyl-CoA + HCO3- <=> ADP + Orthophosphate + (S)-Methylmalonyl-CoA (R01859, EC 6.4.1.3). Catalysed by propionyl-CoA carboxylase beta subunit: 115125423, 115125505.
  (S)-Methylmalonyl-CoA <=> (R)-Methylmalonyl-CoA. (R)-Methylmalonyl-CoA <=> (S)-Methylmalonyl-CoA (R02765, EC 5.1.99.1). Catalysed by methylmalonyl-CoA/ethylmalonyl-CoA epimerase: 115112171, 115113594.
  (R)-Methylmalonyl-CoA <=> Succinyl-CoA (R00833, EC 5.4.99.2). Catalysed by methylmalonyl-CoA mutase: mmut (115108009).
  Succinate <=> Fumarate. Quinone + Succinate <=> Hydroquinone + Fumarate (R02164, EC 1.3.5.1). Catalysed by succinate dehydrogenase (ubiquinone) flavoprotein subunit: 115118410, 115131351; succinate dehydrogenase (ubiquinone) iron-sulfur subunit: 115102253, 115143221, 115145858; succinate dehydrogenase (ubiquinone) cytochrome b560 subunit: 115101740, sdhc (115115336); succinate dehydrogenase (ubiquinone) membrane anchor subunit: 115136882, 115141717.
  Crotonoyl-CoA <=> (S)-3-Hydroxybutanoyl-CoA. (S)-3-Hydroxybutanoyl-CoA <=> Crotonoyl-CoA + H2O (R03026, EC 4.2.1.17). Catalysed by enoyl-CoA hydratase: echs1; enoyl-CoA hydratase / 3-hydroxyacyl-CoA dehydrogenase / 3,2-trans-enoyl-CoA isomerase: ehhadh; enoyl-CoA hydratase / long-chain 3-hydroxyacyl-CoA dehydrogenase: 115138738, 115145942.
  (S)-3-Hydroxybutanoyl-CoA <=> Acetoacetyl-CoA. (S)-3-Hydroxybutanoyl-CoA + NAD+ <=> Acetoacetyl-CoA + NADH + H+ (R01975, EC 1.1.1.35). Catalysed by 3-hydroxyacyl-CoA dehydrogenase: hadh (115126486); enoyl-CoA hydratase / 3-hydroxyacyl-CoA dehydrogenase / 3,2-trans-enoyl-CoA isomerase: ehhadh.
  Acetoacetyl-CoA <=> Acetyl-CoA. 2 Acetyl-CoA <=> CoA + Acetoacetyl-CoA (R00238, EC 2.3.1.9). Catalysed by acetyl-CoA C-acetyltransferase: acat1 (115135873), acat2 (115139309).
  Pyruvate <=> Oxaloacetate. ATP + Pyruvate + HCO3- <=> ADP + Orthophosphate + Oxaloacetate (R00344, EC 6.4.1.1). Catalysed by pyruvate carboxylase: 115101316, 115135653.
  Oxaloacetate <=> (S)-Malate. (S)-Malate + NAD+ <=> Oxaloacetate + NADH + H+ (R00342, EC 1.1.1.37). Catalysed by malate dehydrogenase: 115103852, 115103895; malate dehydrogenase: 115105477, 115135968.
  2-Oxoglutarate <=> Isocitrate. Isocitrate + NADP+ <=> 2-Oxoglutarate + CO2 + NADPH + H+ (R00267, EC 1.1.1.42). Catalysed by isocitrate dehydrogenase: 115109431, 115110344, 115130242, idh2 (115134227).
  Isocitrate <=> cis-Aconitate. Isocitrate <=> cis-Aconitate + H2O (R01900, EC 4.2.1.3). Catalysed by aconitate hydratase: 115104273, 115110417, aco2 (115112917), aco1 (115133560), 115144176.
  cis-Aconitate <=> Citrate. Citrate <=> cis-Aconitate + H2O (R01325, EC 4.2.1.3). Catalysed by aconitate hydratase: 115104273, 115110417, aco2, aco1, 115144176.
  Citrate <=> Acetyl-CoA. ATP + Citrate + CoA <=> ADP + Orthophosphate + Acetyl-CoA + Oxaloacetate (R00352, EC 2.3.3.8). Catalysed by ATP citrate (pro-S)-lyase: acly (115110263), 115123341, 115143961.
  (2S)-Ethylmalonyl-CoA <=> (2R)-Ethylmalonyl-CoA (R09979, EC 5.1.99.1). Catalysed by methylmalonyl-CoA/ethylmalonyl-CoA epimerase: 115112171, 115113594.
  Oxaloacetate + Acetyl-CoA <=> Citrate. Citrate + CoA <=> Acetyl-CoA + H2O + Oxaloacetate (R00351, EC 2.3.3.1). Catalysed by citrate synthase: 115102427, 115132396, 115141348.
  Isocitrate <=> Oxalosuccinate. Isocitrate + NADP+ <=> Oxalosuccinate + NADPH + H+ (R01899, EC 1.1.1.42). Catalysed by isocitrate dehydrogenase: 115109431, 115110344, 115130242, idh2.
  Oxalosuccinate <=> 2-Oxoglutarate. Oxalosuccinate <=> 2-Oxoglutarate + CO2 (R00268, EC 1.1.1.42). Catalysed by isocitrate dehydrogenase: 115109431, 115110344, 115130242, idh2.
  2-Oxoglutarate <=> L-Glutamate. L-Glutamate + NADP+ + H2O <=> 2-Oxoglutarate + Ammonia + NADPH + H+ (R00248, EC 1.4.1.3). Catalysed by glutamate dehydrogenase (NAD(P)+): 115113288, 115135202, 115144084.
  Glutaryl-CoA <=> Crotonoyl-CoA. Glutaryl-CoA + Electron-transferring flavoprotein <=> Crotonoyl-CoA + Reduced electron-transferring flavoprotein + CO2 (R02488, EC 1.3.8.6). Catalysed by glutaryl-CoA dehydrogenase: 115110447, gcdha (115117608).
  L-2-Aminoadipate <=> 2-Oxoadipate. L-2-Aminoadipate + 2-Oxoglutarate <=> 2-Oxoadipate + L-Glutamate (R01939, EC 2.6.1.39). Catalysed by kynurenine/2-aminoadipate aminotransferase: aadat (115133410).
  Glycine <=> L-Serine. 5,10-Methylenetetrahydrofolate + Glycine + H2O <=> Tetrahydrofolate + L-Serine (R00945, EC 2.1.2.1). Catalysed by glycine hydroxymethyltransferase: shmt2 (115125126).
  L-Serine <=> Hydroxypyruvate. L-Serine + Glyoxylate <=> Hydroxypyruvate + Glycine (R00588, EC 2.6.1.45). Catalysed by alanine-glyoxylate transaminase / serine-glyoxylate transaminase / serine-pyruvate transaminase: agxtb (115114170), agxta (115118259).
  Hydroxypyruvate <=> D-Glycerate. D-Glycerate + NAD+ <=> Hydroxypyruvate + NADH + H+ (R01388, EC 1.1.1.81). Catalysed by glyoxylate/hydroxypyruvate reductase: grhpr (115129368), 115130593.
  D-Glycerate <=> 2-Phospho-D-glycerate. D-Glycerate + ATP <=> 2-Phospho-D-glycerate + ADP (R08572, EC 2.7.1.165). Catalysed by glycerate 2-kinase: glyctk (115143434).
  2-Phospho-D-glycerate <=> Phosphoenolpyruvate. 2-Phospho-D-glycerate <=> Phosphoenolpyruvate + H2O (R00658, EC 4.2.1.11). Catalysed by enolase 1/2/3: 115122349, 115127099, 115128359, 115131639, eno1a (115132559), 115141963, 115142093, eno1b (115142990).
  5-Carboxy-2-pentenoyl-CoA <=> (3S)-3-Hydroxyadipyl-CoA. 5-Carboxy-2-pentenoyl-CoA + H2O <=> (3S)-3-Hydroxyadipyl-CoA (R06942, EC 4.2.1.17). Catalysed by enoyl-CoA hydratase: echs1; enoyl-CoA hydratase / 3-hydroxyacyl-CoA dehydrogenase / 3,2-trans-enoyl-CoA isomerase: ehhadh; enoyl-CoA hydratase / long-chain 3-hydroxyacyl-CoA dehydrogenase: 115138738, 115145942.
  (3S)-3-Hydroxyadipyl-CoA <=> 3-Oxoadipyl-CoA. (3S)-3-Hydroxyadipyl-CoA + NAD+ <=> 3-Oxoadipyl-CoA + NADH + H+ (R06941, EC 1.1.1.35). Catalysed by 3-hydroxyacyl-CoA dehydrogenase: hadh; enoyl-CoA hydratase / 3-hydroxyacyl-CoA dehydrogenase / 3,2-trans-enoyl-CoA isomerase: ehhadh.
  Oxaloacetate <=> L-Aspartate. L-Aspartate + 2-Oxoglutarate <=> Oxaloacetate + L-Glutamate (R00355, EC 2.6.1.1). Catalysed by aspartate aminotransferase, cytoplasmic: got1 (115113060), 115121514, got1l1 (115140578); aspartate aminotransferase, mitochondrial: got2a (115109396), 115112316, 115112322, 115134274.
  Pyruvate <=> L-Alanine. L-Alanine + 2-Oxoglutarate <=> Pyruvate + L-Glutamate (R00258, EC 2.6.1.2). Catalysed by alanine transaminase: 115102925, si:ch211-217a12.1 (115104918), 115108618, 115112127, 115113531, 115114594, 115114859, 115114860, 115130147.
  Acetate <=> Acetyl-CoA. ATP + Acetate + CoA <=> AMP + Diphosphate + Acetyl-CoA (R00235, EC 6.2.1.1). Catalysed by acetyl-CoA synthetase: 115102194, 115122080, 115124238, 115131989, acss1 (115135210).
  Formate + Tetrahydrofolate <=> 10-Formyltetrahydrofolate. Tetrahydrofolate + Formate + ATP <=> ADP + Orthophosphate + 10-Formyltetrahydrofolate (R00943, EC 6.3.4.3). Catalysed by methylenetetrahydrofolate dehydrogenase (NADP+) / methenyltetrahydrofolate cyclohydrolase / formyltetrahydrofolate synthetase: 115140432, mthfd1b (115146277).
  10-Formyltetrahydrofolate <=> 5,10-Methenyltetrahydrofolate. 5,10-Methenyltetrahydrofolate + H2O <=> 10-Formyltetrahydrofolate + H+ (R01655, EC 3.5.4.9). Catalysed by methylenetetrahydrofolate dehydrogenase (NADP+) / methenyltetrahydrofolate cyclohydrolase / formyltetrahydrofolate synthetase: 115140432, mthfd1b.
  5,10-Methenyltetrahydrofolate <=> 5,10-Methylenetetrahydrofolate. 5,10-Methylenetetrahydrofolate + NADP+ <=> 5,10-Methenyltetrahydrofolate + NADPH (R01220, EC 1.5.1.5). Catalysed by methylenetetrahydrofolate dehydrogenase (NADP+) / methenyltetrahydrofolate cyclohydrolase / formyltetrahydrofolate synthetase: 115140432, mthfd1b.
  (2R)-3-Sulfolactate <=> 3-Sulfopyruvate. (2R)-3-Sulfolactate + NAD+ <=> 3-Sulfopyruvate + NADH + H+ (R07136, EC 1.1.1.37). Catalysed by malate dehydrogenase: 115103852, 115103895; malate dehydrogenase: 115105477, 115135968.
  3-Oxopropanoate <=> Acetyl-CoA. 3-Oxopropanoate + CoA + NAD+ <=> Acetyl-CoA + CO2 + NADH + H+ (R00705, EC 1.2.1.18, 1.2.1.27). Catalysed by malonate-semialdehyde dehydrogenase (acetylating) / methylmalonate-semialdehyde dehydrogenase: 115107986, 115139206, aldh6a1 (115146212).
  3-Oxopropanoate <=> Acetyl-CoA. 3-Oxopropanoate + CoA + NADP+ <=> Acetyl-CoA + CO2 + NADPH + H+ (R00706, EC 1.2.1.18). Catalysed by malonate-semialdehyde dehydrogenase (acetylating) / methylmalonate-semialdehyde dehydrogenase: 115107986, 115139206, aldh6a1.
  D-Fructose 6-phosphate <=> D-Fructose 1,6-bisphosphate. ATP + D-Fructose 6-phosphate <=> ADP + D-Fructose 1,6-bisphosphate (R00756, EC 2.7.1.11). Catalysed by 6-phosphofructokinase 1: 115102656, 115103140, pfkpa (115105089), 115105631, 115114355, 115139750, pfkmb (115143179).
  (S)-Malate <=> Pyruvate + CO2. (S)-Malate + NADP+ <=> Pyruvate + CO2 + NADPH + H+ (R00216, EC 1.1.1.40). Catalysed by malate dehydrogenase (oxaloacetate-decarboxylating)(NADP+): me1 (115106495), 115113267, me3 (115115166), 115141395.
  Sulfate <=> Adenylyl sulfate. ATP + Sulfate <=> Diphosphate + Adenylyl sulfate (R00529, EC 2.7.7.4). Catalysed by 3'-phosphoadenosine 5'-phosphosulfate synthase: papss2b (115106354), 115135100.
  Adenylyl sulfate <=> 3'-Phosphoadenylyl sulfate. ATP + Adenylyl sulfate <=> ADP + 3'-Phosphoadenylyl sulfate (R00509, EC 2.7.1.25). Catalysed by 3'-phosphoadenosine 5'-phosphosulfate synthase: papss2b, 115135100.
  Acetaldehyde <=> Acetate. Acetaldehyde + NAD+ + H2O <=> Acetate + NADH + H+ (R00710, EC 1.2.1.3). Catalysed by aldehyde dehydrogenase (NAD+): 115102563, 115102664, aldh3a2b (115106814), aldh16a1 (115110049), 115124881, 115125326, 115129275; aldehyde dehydrogenase family 9 member A1: aldh9a1a.1 (115108629), aldh9a1b (115114631); aldehyde dehydrogenase family 7 member A1: aldh7a1 (115118459).
  Acetaldehyde <=> Acetate. Acetaldehyde + NADP+ + H2O <=> Acetate + NADPH + H+ (R00711, EC 1.2.1.5). Catalysed by aldehyde dehydrogenase (NAD(P)+): 115104366, 115110842, aldh3b4 (115111335).
  Ethylene oxide <=> Ethylene glycol. Ethylene oxide + H2O <=> Ethylene glycol (R05842, EC 3.3.2.10). Catalysed by soluble epoxide hydrolase / lipid-phosphate phosphatase: 115113794, 115120915.
  Glycolate <=> Glyoxylate. Glycolate + NADP+ <=> Glyoxylate + NADPH + H+ (R00465, EC 1.1.1.79). Catalysed by glyoxylate/hydroxypyruvate reductase: grhpr, 115130593.
  Glycolate <=> Glyoxylate. Glycolate + Oxygen <=> Glyoxylate + Hydrogen peroxide (R00475, EC 1.1.3.15). Catalysed by (S)-2-hydroxy-acid oxidase: 115112219, 115128625, hao1 (115138597).
  Succinate <=> Succinyl-CoA. ITP + Succinate + CoA <=> IDP + Orthophosphate + Succinyl-CoA (R00727, EC 6.2.1.4). Catalysed by succinyl-CoA synthetase alpha subunit: suclg1 (115137258), 115145826; succinyl-CoA synthetase beta subunit: sucla2 (115111616), 115129332, 115138186, suclg2 (115143323).
  Pyruvate <=> Phosphoenolpyruvate. ATP + Pyruvate <=> ADP + Phosphoenolpyruvate (R00200, EC 2.7.1.40). Catalysed by pyruvate kinase: 115113617, 115119498, pkmb (115121312), 115128063.
  Pyruvate <=> Acetyl-CoA. Pyruvate + CoA + NAD+ <=> Acetyl-CoA + CO2 + NADH + H+ (R00209, EC 1.2.1.104). Catalysed by pyruvate dehydrogenase E1 component subunit alpha: 115101415, 115104976, 115135548; pyruvate dehydrogenase E1 component subunit beta: pdhb (115123453), 115123663; dihydrolipoyl dehydrogenase: 115134466, 115144793.
  Succinate semialdehyde <=> Succinate. Succinate semialdehyde + NAD+ + H2O <=> Succinate + NADH + H+ (R00713, EC 1.2.1.24). Catalysed by succinate-semialdehyde dehydrogenase: 115114555, 115141004.
  Oxaloacetate <=> Phosphoenolpyruvate. GTP + Oxaloacetate <=> GDP + Phosphoenolpyruvate + CO2 (R00431, EC 4.1.1.32). Catalysed by phosphoenolpyruvate carboxykinase (GTP): 115104854, pck2 (115130229), pck1 (115142862).
  Oxaloacetate <=> Phosphoenolpyruvate. ITP + Oxaloacetate <=> IDP + Phosphoenolpyruvate + CO2 (R00726, EC 4.1.1.32). Catalysed by phosphoenolpyruvate carboxykinase (GTP): 115104854, pck2, pck1.
  L-Glutamate <=> 2-Oxoglutarate. L-Glutamate + NAD+ + H2O <=> 2-Oxoglutarate + Ammonia + NADH + H+ (R00243, EC 1.4.1.3). Catalysed by glutamate dehydrogenase (NAD(P)+): 115113288, 115135202, 115144084.
